AGORA2 Parabacteroides sp HGS0025: Inositol phosphate metabolism
Organism: Parabacteroides sp HGS0025
6 reactions and 9 genes.
Reactions are grouped by the subsystem they have in other AGORA2 strains.

- 1D-myo-inositol 1-phosphate(2-) <=> D-Glucose 6-phosphate in the cytoplasm. Myo-inositol-1-phosphate isomerase (EC 5.5.1.4), encoded by HMPREF1212_RS15200.
- H2O + 1D-myo-inositol 1-phosphate(2-) => myo-inositol + phosphate in the cytoplasm. Myo-Inositol 1-Phosphatase (EC 3.1.3.25), encoded by HMPREF1212_RS18725.
- myo-inositol + NAD+ => 2-Inosose + H+ + NADH in the cytoplasm. inositol 2 dehydrogenase (EC 1.1.1.18), encoded by HMPREF1212_RS05205 or HMPREF1212_RS18310 or HMPREF1212_RS17530 or HMPREF1212_RS22570 or HMPREF1212_RS17490 or HMPREF1212_RS15375 or HMPREF1212_RS22570 or HMPREF1212_RS17490 or HMPREF1212_RS15375 or HMPREF1212_RS17530 or HMPREF1212_RS18310 or HMPREF1212_RS05205.
- 2-Inosose => D-2,3-Diketo 4-deoxy-epi-inositol + H2O in the cytoplasm. 2-Inosose dehydratase (EC 4.2.1.44), encoded by HMPREF1212_RS02950.
- H2O + 1D-myo-inositol 3-phosphate(2-) => myo-inositol + phosphate in the cytoplasm. Myo-Inositol 3-Phosphatase (EC 3.1.3.25), encoded by HMPREF1212_RS18725.
- H2O + 1D-myo-inositol 4-phosphate(2-) => myo-inositol + phosphate in the cytoplasm. Myo-Inositol 4-Phosphatase (EC 3.1.3.25), encoded by HMPREF1212_RS18725.